Fatty acid biosynthesis in Yarrowia lipolytica
Subsystem of Genome-scale model of Yarrowia lipolytica W29 (yhong075-sketch/iyali26_gem), a genome-scale metabolic model of Yarrowia lipolytica. It holds 18 reactions and 9 genes.

- ATP + acetyl-CoA + bicarbonate + H+_p+1 -> phosphate + ADP + malonyl-CoA in the mitochondria. acetyl-Coa carboxylase (EC 6.4.1.2), encoded by YALI1_C15991g. Rhea 11308, 11309; KEGG R00742; MetaNetX MNXR190515.
- ACP1 + malonyl-CoA <-> coenzyme A + carboxyacetyl-ACP in the mitochondria. malonyl-CoA-ACP transacylase (EC 2.3.1.39, 1.3.1.104), encoded by (YALI1_F38317g and COBRAProtein75 and COBRAProtein76 and YALI1_D18037g) or (YALI1_D32594g and YALI1_F37498g and YALI1_E22262g). MetaNetX MNXR145554.
- H+_p+1 + acetyl-ACP + carboxyacetyl-ACP -> carbon dioxide + ACP1 + acetoacetyl-ACP in the mitochondria. B-ketoacyl-ACP synthase (acetoacetyl-ACP), encoded by YALI1_F38317g and YALI1_D18037g.
- H+_p+1 + NADPH + acetoacetyl-ACP -> NADP(+)_C21H28N7O17P3 + 3-hydroxybutanoyl-ACP in the mitochondria. 3-oxoacyl-ACP reductase (3-hydroxybutanoyl-ACP), encoded by YALI1_F37498g. MetaNetX MNXR137223.
- 3-hydroxybutanoyl-ACP <-> H2O + trans-but-2-enoyl-ACP in the mitochondria. 3-hydroxyacyl-thioester dehydratase (trans-but-2-enoyl-ACP), encoded by COBRAProtein75. MetaNetX MNXR137212.
- H+_p+1 + NADPH + trans-but-2-enoyl-ACP -> NADP(+)_C21H28N7O17P3 + butanoyl-ACP in the mitochondria. enoyl-ACP reductase (butanoyl-ACP) (EC 1.3.1.104), encoded by COBRAProtein76. MetaNetX MNXR137206.
- H+_p+1 + carboxyacetyl-ACP + butanoyl-ACP -> carbon dioxide + ACP1 + 3-oxo-hexanoyl-ACP in the mitochondria. B-ketoacyl-ACP synthase (3-oxo-hexanoyl-ACP), encoded by YALI1_F38317g and YALI1_D18037g.
- H+_p+1 + NADPH + 3-oxo-hexanoyl-ACP -> NADP(+)_C21H28N7O17P3 + 3-hydroxyhexanoyl-ACP in the mitochondria. 3-oxoacyl-ACP reductase (3-hydroxyhexanoyl-ACP), encoded by YALI1_F37498g.
- 3-hydroxyhexanoyl-ACP <-> H2O + trans-hex-2-enoyl-ACP in the mitochondria. 3-hydroxyacyl-thioester dehydratase (trans-hex-2-enoyl-ACP), encoded by COBRAProtein75.
- H+_p+1 + NADPH + trans-hex-2-enoyl-ACP -> NADP(+)_C21H28N7O17P3 + hexanoyl-ACP in the mitochondria. enoyl-ACP reductase (hexanoyl-ACP) (EC 1.3.1.104), encoded by COBRAProtein76.
- H+_p+1 + carboxyacetyl-ACP + hexanoyl-ACP -> carbon dioxide + ACP1 + 3-oxo-octanoyl-ACP in the mitochondria. B-ketoacyl-ACP synthase (3-oxo-octanoyl-ACP), encoded by YALI1_F38317g and YALI1_D18037g.
- H+_p+1 + NADPH + 3-oxo-octanoyl-ACP -> NADP(+)_C21H28N7O17P3 + 3-hydroxyoctanoyl-ACP in the mitochondria. 3-oxoacyl-ACP reductase (3-hydroxyoctanoyl-ACP), encoded by YALI1_F37498g.
- 3-hydroxyoctanoyl-ACP <-> H2O + trans-oct-2-enoyl-ACP in the mitochondria. 3-hydroxyacyl-thioester dehydratase (trans-oct-2-enoyl-ACP), encoded by COBRAProtein75.
- H+_p+1 + NADPH + trans-oct-2-enoyl-ACP -> NADP(+)_C21H28N7O17P3 + octanoyl-ACP in the mitochondria. enoyl-ACP reductase (octanoyl-ACP) (EC 1.3.1.104), encoded by COBRAProtein76.
- acetyl-CoA + ACP1 <-> coenzyme A + acetyl-ACP in the mitochondria. acetyl-CoA ACP transacylase (EC 2.3.1.38, 1.3.1.104, 2.3.1.39), encoded by (YALI1_F38317g and COBRAProtein75 and COBRAProtein76 and YALI1_D18037g) or (YALI1_D32594g and YALI1_F37498g and YALI1_E22262g). MetaNetX MNXR152846.
- acetyl-CoA + ATP + bicarbonate + H+_p+1 -> phosphate + ADP + malonyl-CoA in the cytoplasm. acetyl-CoA carboxylase (EC 6.4.1.2), encoded by YALI1_C15991g and YALI1_E35955g. Rhea 11308, 11309; KEGG R00742; MetaNetX MNXR190515.
- acetyl-CoA + malonate + 2 H+_p+1 <-> acetate + malonyl-CoA in the cytoplasm. Acetyl-CoA:malonate CoA-transferase (EC 2.8.3.3), no gene assigned. Rhea 18817, 18818; KEGG R00743; MetaNetX MNXR106664.
- pyruvate + malonyl-CoA <-> acetyl-CoA + oxaloacetate in the cytoplasm. malonyl-CoA:pyruvate carboxytransferase (EC 2.1.3.1), no gene assigned. KEGG R00353; MetaNetX MNXR106487.